One subsystem of Gut microbiome atlas model msp_0821, a genome-scale metabolic model of [Firmicutes] bacterium CAG:313 (metagenomic species pangenome msp_0821): 7 reactions.
The model file names no subsystems; reactions are grouped by the subsystem or pathway that their identifiers have in BiGG, VMH, KEGG or MetaCyc, so a group may be only a fragment of its pathway.

- NADPH + H+ + 3-Dehydrosphinganine -> NADP + Sphinganine in the cytosol. Sphinganine:NADP+ 3-oxidoreductase (EC 1.1.1.102), no gene assigned.
- H2O + LacCer -> beta D-Galactose + Glucocerebroside in the cytosol. beta-D-Galactosyl-1,4-beta-D-glucosylceramide galactohydrolase (EC 3.2.1.23), no gene assigned.
- H2O + Glucocerebroside -> D-Glucose + Ceramide in the cytosol. D-Glucosyl-N-acylsphingosine glucohydrolase (EC 3.2.1.45), no gene assigned.
- H2O + GM4 -> Neu5Ac + Cerebroside in the cytosol. Acylneuraminyl hydrolase (EC 3.2.1.18), no gene assigned.
- H2O + Sulfatide -> Sulfate + H+ + Cerebroside in the cytosol. Sulfatide sulfohydrolase (EC 3.1.6.1, 3.1.6.8), no gene assigned.
- H2O + LacCer -> Galactose + Glucocerebroside in the cytosol. beta-D-Galactosyl-1,4-beta-D-glucosylceramide galactohydrolase (EC 3.2.1.23), no gene assigned.
- H2O + Digalactosylceramide -> Galactose + Cerebroside in the cytosol. Digalactosylceramide galactohydrolase (EC 3.2.1.22), no gene assigned.

Subsystem: Sphingolipid metabolism